Glycolysis / Gluconeogenesis in Akkermansia muciniphila ATCC BAA-835
Subsystem of MegaModel for ASV00007 from 2 GCFs (ModelSEED/ProjectNotebooks), a genome-scale metabolic model of Akkermansia muciniphila ATCC BAA-835. It holds 16 reactions and 19 genes.
The model file names no subsystems; reactions are grouped by the subsystem or pathway that their identifiers have in BiGG, VMH, KEGG or MetaCyc, so a group may be only a fragment of its pathway.

1. Enolase, EC 4.2.1.11
   D-Glycerate 2-phosphate ⇌ H2O + Phosphoenolpyruvate  (cytosol)
   Genes: 349741.6.1342_3.peg or 349741.6.959_3.peg
   Rhea 10167; KEGG R00658; MetaNetX MNXR97932

2. Pyruvate Kinase, EC 2.7.1.40
   ADP + H+ + Phosphoenolpyruvate → ATP + Pyruvate  (cytosol)
   Genes: 349741.6.491_36.peg
   Rhea 18160; KEGG R00200; MetaNetX MNXR103371

3. aldose 1-epimerase (glucose), reversible, EC 5.1.3.3
   beta D-glucose ⇌ D-glucose  (cytosol)
   Genes: 349741.23.peg.1542
   MetaNetX MNXR93728

4. Hexokinase (D-Glucose:ATP), EC 2.7.1.1, 2.7.1.2
   ATP + D-glucose → ADP + D-Glucose 6-phosphate + H+  (cytosol)
   Genes: 349741.6.peg.1240
   Rhea 17828; KEGG R00299; MetaNetX MNXR100612

5. Glucose-6-Phosphate Isomerase, EC 5.3.1.9
   D-Glucose 6-phosphate ⇌ D-Fructose 6-phosphate  (cytosol)
   Genes: 349741.6.2257_27.peg
   MetaNetX MNXR102535

6. beta-D-Glucose 6-phosphate ketol-isomerase, EC 5.3.1.9
   beta-D-glucose 6-phosphate ⇌ D-Fructose 6-phosphate  (cytosol)
   Genes: 349741.23.peg.2347
   MetaNetX MNXR82946

7. Phosphofructokinase, EC 2.7.1.11
   ATP + D-Fructose 6-phosphate → ADP + D-Fructose 1,6-bisphosphate + H+  (cytosol)
   Genes: 349741.6.1682_22.peg or 349741.6.245_22.peg
   MetaNetX MNXR102507

8. Fructose-Bisphosphate Aldolase, EC 4.1.2.13
   D-Fructose 1,6-bisphosphate ⇌ Dihydroxyacetone phosphate + Glyceraldehyde 3-phosphate  (cytosol)
   Genes: 349741.6.819_5.peg
   Rhea 14732; KEGG R01068; MetaNetX MNXR99459

9. Triose-Phosphate Isomerase, EC 5.3.1.1
   Dihydroxyacetone phosphate ⇌ Glyceraldehyde 3-phosphate  (cytosol)
   Genes: 349741.6.636_45.peg
   KEGG R01015; MetaNetX MNXR104918

10. Glyceraldehyde-3-Phosphate Dehydrogenase, EC 1.2.1.12, 1.2.1.59
   Glyceraldehyde 3-phosphate + NAD+ + phosphate ⇌ 3-Phospho-D-glyceroyl phosphate + H+ + NADH  (cytosol)
   Rhea 10303; KEGG R01061; MetaNetX MNXR100040

11. Phosphoglycerate Kinase, EC 2.7.2.3
   3-Phospho-D-glycerate + ATP ⇌ 3-Phospho-D-glyceroyl phosphate + ADP  (cytosol)
   Genes: 349741.6.1605_30.peg
   Rhea 14804; KEGG R01512; MetaNetX MNXR102538

12. glycine-cleavage complex, EC 1.8.1.4
   Dihydrolipolprotein + NAD+ → H+ + Lipoylprotein + NADH  (cytosol)
   Genes: 349741.23.peg.1999 or 349741.23.peg.516 or (349741.23.peg.516 and 349741.23.peg.517)
   MetaNetX MNXR2572

13. ATPD-glucose 6-phosphotransferase, EC 2.7.1.1
   ATP + beta D-glucose → ADP + beta-D-glucose 6-phosphate + H+  (cytosol)
   Genes: 349741.23.peg.1295 or 349741.23.peg.124
   MetaNetX MNXR5673

14. pyruvate dehydrogenase (dihydrolipoamide dehydrogenase), EC 1.8.1.4
   dihydrolipoamide + NAD+ → H+ + lipoamide + NADH  (cytosol)
   Genes: 349741.23.peg.1999 or 349741.23.peg.1999
   MetaNetX MNXR55548

15. Phosphoenolpyruvate Carboxykinase (GTP), EC 4.1.1.32
   GTP + Oxaloacetate → CO2 + GDP + Phosphoenolpyruvate  (cytosol)
   Genes: 349741.6.1372_21.peg
   MetaNetX MNXR69652

16. Phosphoglycerate Mutase, EC 5.4.2.1, 5.4.2.11, 5.4.2.12
   D-Glycerate 2-phosphate ⇌ 3-Phospho-D-glycerate  (cytosol)
   Genes: 349741.6.358_34.peg
   Rhea 15904; KEGG R01518; MetaNetX MNXR102547